Valine, leucine and isoleucine biosynthesis in Xanthomonas axonopodis pv. citrumelo F1
Subsystem of Path2Models BMID000000140225, a genome-scale metabolic model of Xanthomonas axonopodis pv. citrumelo F1. It holds 24 reactions and 13 genes.
The model assigns no subsystems; reactions are grouped by the KEGG pathway of their KEGG reaction, so a group may be only a fragment of its pathway. Arrows are two-way because the pipeline did not curate directions.

1. R03898 (MNXR15483_i), EC 4.2.1.35
   H2O + citraconate(2-) <=> D-erythro-3-methylmalate(2-)  (intracellular)
   Genes: XACM_3349 or XACM_3350

2. (2R,3S)-3-methylmalate:NAD+ oxidoreductase (MNXR14719_i), EC 1.1.1.85, 1.1.1.n5
   NADH(2-) + CO(2) + 2-oxobutanoate <=> D-erythro-3-methylmalate(2-) + NAD(+)  (intracellular)
   Genes: XACM_3348

3. L-leucine:NAD+ oxidoreductase (deaminating) (MNXR5732_i), EC 1.4.1.9
   H(+) + NADH(2-) + NH4(+) + 4-methyl-2-oxopentanoate <=> L-leucine zwitterion + H2O + NAD(+)  (intracellular)
   Genes: XACM_1334 or XACM_0906

4. L-Leucine:2-oxoglutarate aminotransferase (MNXR31792_i), EC 2.6.1.42, 2.6.1.6, 2.6.1.67
   4-methyl-2-oxopentanoate + L-glutamate <=> L-leucine zwitterion + 2-oxoglutarate  (intracellular)
   Genes: XACM_0906 or XACM_1334

5. L-Valine:2-oxoglutarate aminotransferase (MNXR32586_i), EC 2.6.1.42, 2.6.1.6
   3-methyl-2-oxobutanoate + L-glutamate <=> L-valine zwitterion + 2-oxoglutarate  (intracellular)
   Genes: XACM_0906 or XACM_1334 or XACM_3392

6. L-Isoleucine:2-oxoglutarate aminotransferase (MNXR31743_i), EC 2.6.1.42, 2.6.1.67
   2-oxoglutarate + L-isoleucine zwitterion <=> (S)-3-methyl-2-oxovalerate + L-glutamate  (intracellular)
   Genes: XACM_0906 or XACM_1334

7. (R)-2,3-Dihydroxy-3-methylpentanoate hydro-lyase (MNXR1536_i), EC 4.2.1.9
   H2O + (S)-3-methyl-2-oxovalerate <=> (2R,3R)-2,3-dihydroxy-3-methylpentanoate  (intracellular)
   Genes: XACM_0333

8. (R)-2,3-Dihydroxy-3-methylpentanoate:NADP+ oxidoreductase (isomerizing) (MNXR15892_i), EC 1.1.1.86
   H(+) + (R)-3-hydroxy-3-methyl-2-oxopentanoate + NADPH <=> (2R,3R)-2,3-dihydroxy-3-methylpentanoate + NADP(+)  (intracellular)
   Genes: XACM_3343

9. (R)-2,3-Dihydroxy-3-methylbutanoate:NADP+ oxidoreductase (isomerizing) (MNXR15675_i), EC 1.1.1.86
   H(+) + 3-hydroxy-3-methyl-2-oxobutanoate + NADPH <=> NADP(+) + 2,3-dihydroxy-3-methylbutanoate  (intracellular)
   Genes: XACM_3343

10. 2,3-Dihydroxy-3-methylbutanoate hydro-lyase (MNXR1535_i), EC 4.2.1.9
   2,3-dihydroxy-3-methylbutanoate <=> H2O + 3-methyl-2-oxobutanoate  (intracellular)
   Genes: XACM_0333

11. acetyl-CoA:3-methyl-2-oxobutanoate C-acetyltransferase (thioester-hydrolysing, carboxymethyl-forming) (MNXR3135_i), EC 2.3.3.13, 4.1.3.12
   H2O + acetyl-CoA(4-) + 3-methyl-2-oxobutanoate <=> H(+) + CoA + (2S)-2-isopropylmalate(2-)  (intracellular)
   Genes: XACM_3347

12. 2-Isopropylmalate hydro-lyase (MNXR3134_i), EC 4.2.1.33
   (2S)-2-isopropylmalate(2-) <=> 2-isopropylmaleate(2-) + H2O  (intracellular)
   Genes: XACM_3349 or XACM_3350

13. 3-Isopropylmalate hydro-lyase (MNXR3133_i), EC 4.2.1.33
   (2R,3S)-3-isopropylmalate(2-) <=> 2-isopropylmaleate(2-) + H2O  (intracellular)
   Genes: XACM_3349 or XACM_3350

14. L-Valine:pyruvate aminotransferase (MNXR5342_i), EC 2.6.1.66
   3-methyl-2-oxobutanoate + L-alanine zwitterion <=> L-valine zwitterion + pyruvate  (intracellular)
   Genes: XACM_3392 or XACM_0906 or XACM_1334

15. pyruvate:2-oxobutanoate acetaldehydetransferase (decarboxylating) (MNXR385_i), EC 2.2.1.6, 4.1.3.18
   H(+) + 2-oxobutanoate + pyruvate <=> (S)-2-hydroxy-2-ethyl-3-oxobutanoate + CO(2)  (intracellular)
   Genes: XACM_3344 or XACM_3345

16. (S)-2-Aceto-2-hydroxybutanoate:NADP+ oxidoreductase (isomerizing) (MNXR15893_i), EC 1.1.1.86, 5.4.99.3
   (S)-2-hydroxy-2-ethyl-3-oxobutanoate <=> (R)-3-hydroxy-3-methyl-2-oxopentanoate  (intracellular)
   Genes: XACM_3343

17. pyruvate:pyruvate acetaldehydetransferase (decarboxylating) (MNXR392_i), EC 2.2.1.6, 4.1.3.18
   H(+) + 2 pyruvate <=> CO(2) + 2-acetyllactate  (intracellular)
   Genes: XACM_3344 or XACM_3345

18. 2-Acetolactate methylmutase (MNXR6714_i), EC 1.1.1.86, 5.4.99.3
   3-hydroxy-3-methyl-2-oxobutanoate <=> 2-acetyllactate  (intracellular)
   Genes: XACM_3343

19. R01652 (MNXR3962_i), EC 1.1.1.85
   H(+) + (2S)-2-isopropyl-3-oxosuccinate(2-) <=> CO(2) + 4-methyl-2-oxopentanoate  (intracellular)
   Genes: XACM_3348

20. L-Valine:NAD+ oxidoreductase(deaminating) (MNXR14818_i), EC 1.4.1.23, 1.4.1.9
   H(+) + NADH(2-) + NH4(+) + 3-methyl-2-oxobutanoate <=> L-valine zwitterion + H2O + NAD(+)  (intracellular)
   Genes: XACM_1334 or XACM_0906 or XACM_3392

21. 3-Isopropylmalate:NAD+ oxidoreductase (MNXR3132_i), EC 1.1.1.85
   H(+) + NADH(2-) + (2S)-2-isopropyl-3-oxosuccinate(2-) <=> NAD(+) + (2R,3S)-3-isopropylmalate(2-)  (intracellular)
   Genes: XACM_3348

22. L-Isoleucine:NAD+ oxidoreductase(deaminating) (MNXR14982_i), EC 1.4.1.9
   H2O + L-isoleucine zwitterion + NAD(+) <=> H(+) + NADH(2-) + NH4(+) + (S)-3-methyl-2-oxovalerate  (intracellular)
   Genes: XACM_1334 or XACM_0906

23. L-threonine ammonia-lyase (2-oxobutanoate-forming) (MNXR5058_i), EC 4.3.1.19
   NH4(+) + 2-oxobutanoate <=> L-threonine zwitterion  (intracellular)
   Genes: XACM_0368 or XACM_3346

24. (R)-2-Methylmalate hydro-lyase (MNXR7636_i), EC 4.2.1.35
   H2O + citraconate(2-) <=> D-citramalate(2-)  (intracellular)
   Genes: XACM_3349 or XACM_3350

Genes: XACM_0368, XACM_3346, XACM_1334, XACM_0906, XACM_3392, XACM_3349, XACM_3350, XACM_3348, XACM_3343, XACM_3347, XACM_0333, XACM_3344, XACM_3345